Pathway: 2-Oxocarboxylic acid metabolism - Chryseobacterium sp. KCF3-3
KEGG pathway chrk01210
Organism: Chryseobacterium sp. KCF3-3 (Prokaryotes > Bacteria > Bacteroidota > Chryseobacterium)
Projected from a reference pathway through KEGG orthologs, so not all of it need apply to this organism.
Only part of this genome's gene assignments is listed here.
Class: Pathway map

2-Oxocarboxylic acids, also called 2-oxo acids and alpha-keto acids, are the most elementary set of metabolites that includes pyruvate (2-oxopropanoate), 2-oxobutanoate, oxaloacetate (2-oxosuccinate) and 2-oxoglutarate. This diagram illustrates the architecture of chain extension and modification reaction modules for 2-oxocarboxylic acids. The chain extension module RM001 is a tricarboxylic pathway where acetyl-CoA derived carbon is used to extend the chain length by one. The chain modification modules RM002 (including RM032) and RM033, together with a reductive amination step (RC00006 or RC00036), generate basic and branched-chain amino acids, respectively. The modification module RM030 is used in the biosynthesis of glucosinolates, a class of plant secondary metabolites, for conversion to oxime followed by addition of thio-glucose moiety. Furthermore, the chain extension from 2-oxoadipate to 2-oxosuberate is followed by coenzyme B biosynthesis in methonogenic archaea.

## Valine/isoleucine biosynthesis, pyruvate => valine / 2-oxobutanoate => isoleucine (module M00019, complete in this genome)
1) Pyruvate => (S)-2-Acetolactate. (S)-2-Acetolactate + CO2 <=> 2 Pyruvate (R00226, EC 2.2.1.6). Catalysed by acetolactate synthase I/II/III large subunit: ilvB (KCF3NO3_29020).
2) (S)-2-Acetolactate <=> 3-Hydroxy-3-methyl-2-oxobutanoic acid (R05071, EC 1.1.1.86). Catalysed by ketol-acid reductoisomerase: ilvC (KCF3NO3_29040).
3) 3-Hydroxy-3-methyl-2-oxobutanoic acid => (R)-2,3-Dihydroxy-3-methylbutanoate. (R)-2,3-Dihydroxy-3-methylbutanoate + NADP+ <=> 3-Hydroxy-3-methyl-2-oxobutanoic acid + NADPH + H+ (R04440, EC 1.1.1.86). Catalysed by ketol-acid reductoisomerase: ilvC.
  Alternative to steps 2-3: (S)-2-Acetolactate => (R)-2,3-Dihydroxy-3-methylbutanoate. (R)-2,3-Dihydroxy-3-methylbutanoate + NADP+ <=> (S)-2-Acetolactate + NADPH + H+ (R04439, EC 1.1.1.86). Catalysed by ketol-acid reductoisomerase: ilvC.
4) (R)-2,3-Dihydroxy-3-methylbutanoate => 3-Methyl-2-oxobutanoic acid. (R)-2,3-Dihydroxy-3-methylbutanoate <=> 3-Methyl-2-oxobutanoic acid + H2O (R04441, EC 4.2.1.9). Catalysed by dihydroxy-acid dehydratase: ilvD (KCF3NO3_29010).
5) 3-Methyl-2-oxobutanoic acid <=> L-Valine. Reaction R01214.
6) New starting compound: 2-Oxobutanoate => (S)-2-Aceto-2-hydroxybutanoate. Pyruvate + 2-Oxobutanoate <=> (S)-2-Aceto-2-hydroxybutanoate + CO2 (R08648, EC 2.2.1.6). Catalysed by acetolactate synthase I/II/III large subunit: ilvB.
7) (S)-2-Aceto-2-hydroxybutanoate <=> (R)-3-Hydroxy-3-methyl-2-oxopentanoate (R05069, EC 1.1.1.86). Catalysed by ketol-acid reductoisomerase: ilvC.
8) (R)-3-Hydroxy-3-methyl-2-oxopentanoate => (R)-2,3-Dihydroxy-3-methylpentanoate. (R)-2,3-Dihydroxy-3-methylpentanoate + NADP+ <=> (R)-3-Hydroxy-3-methyl-2-oxopentanoate + NADPH + H+ (R05068, EC 1.1.1.86). Catalysed by ketol-acid reductoisomerase: ilvC.
9) (R)-2,3-Dihydroxy-3-methylpentanoate => (S)-3-Methyl-2-oxopentanoic acid. (R)-2,3-Dihydroxy-3-methylpentanoate <=> (S)-3-Methyl-2-oxopentanoic acid + H2O (R05070, EC 4.2.1.9). Catalysed by dihydroxy-acid dehydratase: ilvD.
10) (S)-3-Methyl-2-oxopentanoic acid <=> L-Isoleucine. Reaction R02199.

## Leucine biosynthesis, 2-oxoisovalerate => 2-oxoisocaproate (module M00432, complete in this genome)
1) 3-Methyl-2-oxobutanoic acid + Acetyl-CoA => alpha-Isopropylmalate. Reaction R01213.
2) alpha-Isopropylmalate => (2R,3S)-3-Isopropylmalate. alpha-Isopropylmalate <=> 2-Isopropylmaleate + H2O (R03968, EC 4.2.1.33). Catalysed by 3-isopropylmalate/(R)-2-methylmalate dehydratase large subunit: leuC (KCF3NO3_38760); 3-isopropylmalate/(R)-2-methylmalate dehydratase small subunit: leuD (KCF3NO3_38770). Then: (2R,3S)-3-Isopropylmalate <=> 2-Isopropylmaleate + H2O (R04001, EC 4.2.1.33). Catalysed by 3-isopropylmalate/(R)-2-methylmalate dehydratase large subunit: leuC; 3-isopropylmalate/(R)-2-methylmalate dehydratase small subunit: leuD.
3) (2R,3S)-3-Isopropylmalate => 4-Methyl-2-oxopentanoate. (2R,3S)-3-Isopropylmalate + NAD+ <=> (2S)-2-Isopropyl-3-oxosuccinate + NADH + H+ (R04426, EC 1.1.1.85). Catalysed by 3-isopropylmalate dehydrogenase: leuB (KCF3NO3_38780). Then: 4-Methyl-2-oxopentanoate + CO2 <=> (2S)-2-Isopropyl-3-oxosuccinate (R01652). Non-enzymatic.

## Ornithine biosynthesis, glutamate => ornithine (module M00028, partly present)
1) L-Glutamate => N-Acetyl-L-glutamate. Reaction R00259.
2) N-Acetyl-L-glutamate => N-Acetyl-L-glutamate 5-phosphate. ATP + N-Acetyl-L-glutamate <=> ADP + N-Acetyl-L-glutamate 5-phosphate (R02649, EC 2.7.2.8). Catalysed by acetylglutamate kinase: argB (KCF3NO3_32150).
3) N-Acetyl-L-glutamate 5-phosphate => N-Acetyl-L-glutamate 5-semialdehyde. N-Acetyl-L-glutamate 5-semialdehyde + Orthophosphate + NADP+ <=> N-Acetyl-L-glutamate 5-phosphate + NADPH + H+ (R03443, EC 1.2.1.38). Catalysed by N-acetyl-gamma-glutamyl-phosphate reductase: argC (KCF3NO3_32120).
4) N-Acetyl-L-glutamate 5-semialdehyde => N-Acetylornithine. N-Acetylornithine + 2-Oxoglutarate <=> N-Acetyl-L-glutamate 5-semialdehyde + L-Glutamate (R02283, EC 2.6.1.11). Catalysed by acetylornithine/N-succinyldiaminopimelate aminotransferase: KCF3NO3_06120, KCF3NO3_32130.
5) N-Acetylornithine => L-Ornithine. Reaction R00669 or R02282.

## Isoleucine biosynthesis, pyruvate => 2-oxobutanoate (module M00535, partly present)
1) Pyruvate => (R)-2-Methylmalate. Reaction R07399.
2) (R)-2-Methylmalate => 2-Methylmaleate. (R)-2-Methylmalate <=> 2-Methylmaleate + H2O (R03896, EC 4.2.1.35). Catalysed by 3-isopropylmalate/(R)-2-methylmalate dehydratase large subunit: leuC; 3-isopropylmalate/(R)-2-methylmalate dehydratase small subunit: leuD.
3) 2-Methylmaleate => D-erythro-3-Methylmalate. 2-Methylmaleate + H2O <=> D-erythro-3-Methylmalate (R03898, EC 4.2.1.35). Catalysed by 3-isopropylmalate/(R)-2-methylmalate dehydratase large subunit: leuC; 3-isopropylmalate/(R)-2-methylmalate dehydratase small subunit: leuD.
4) D-erythro-3-Methylmalate => 2-Oxobutanoate. 2-Oxobutanoate + CO2 + NADH + H+ <=> D-erythro-3-Methylmalate + NAD+ (R00994, EC 1.1.1.85). Catalysed by 3-isopropylmalate dehydrogenase: leuB.

## Further reactions
  Oxaloacetate + Acetyl-CoA => Citrate. Citrate + CoA <=> Acetyl-CoA + H2O + Oxaloacetate (R00351, EC 2.3.3.5). Catalysed by 2-methylcitrate synthase: prpC (KCF3NO3_26990).
  L-Aspartate => 4-Phospho-L-aspartate. ATP + L-Aspartate <=> ADP + 4-Phospho-L-aspartate (R00480, EC 2.7.2.4). Catalysed by aspartate kinase: KCF3NO3_02920.
  2-Oxoglutarate => Succinyl-CoA. 2-Oxoglutarate + CoA + NAD+ <=> Succinyl-CoA + CO2 + NADH + H+ (R08549, EC 1.2.1.105). Catalysed by dihydrolipoyl dehydrogenase: lpdA_1 (KCF3NO3_31650), lpdA_2 (KCF3NO3_42890), lpdA_3 (KCF3NO3_47940); 2-oxoglutarate dehydrogenase E2 component (dihydrolipoamide succinyltransferase): KCF3NO3_42120.
  2-Oxoadipate => Glutaryl-CoA. 2-Oxoadipate + CoA + NAD+ <=> Glutaryl-CoA + CO2 + NADH + H+ (R01933, EC 1.2.1.-). Catalysed by dihydrolipoyl dehydrogenase: lpdA_1, lpdA_2, lpdA_3; 2-oxoglutarate dehydrogenase E2 component (dihydrolipoamide succinyltransferase): KCF3NO3_42120.
  Pyruvate => Acetyl-CoA. Pyruvate + CoA + NAD+ <=> Acetyl-CoA + CO2 + NADH + H+ (R00209, EC 1.2.1.104). Catalysed by pyruvate dehydrogenase E1 component subunit alpha: pdhA (KCF3NO3_36830); dihydrolipoyl dehydrogenase: lpdA_1, lpdA_2, lpdA_3; pyruvate dehydrogenase E2 component (dihydrolipoyllysine-residue acetyltransferase): KCF3NO3_36840.
  3-Methyl-2-oxobutanoic acid => 2-Methylpropanoyl-CoA. 3-Methyl-2-oxobutanoic acid + CoA + NAD+ <=> 2-Methylpropanoyl-CoA + CO2 + NADH + H+ (R01210, EC 1.2.1.25). Catalysed by dihydrolipoyl dehydrogenase: lpdA_1, lpdA_2, lpdA_3.
  (S)-3-Methyl-2-oxopentanoic acid => (S)-2-Methylbutanoyl-CoA. (S)-3-Methyl-2-oxopentanoic acid + CoA + NAD+ <=> (S)-2-Methylbutanoyl-CoA + CO2 + NADH + H+ (R03171, EC 1.2.1.25). Catalysed by dihydrolipoyl dehydrogenase: lpdA_1, lpdA_2, lpdA_3.
  alpha-Isopropylmalate => (2R,3S)-3-Isopropylmalate. (2R,3S)-3-Isopropylmalate <=> alpha-Isopropylmalate (R10170, EC 4.2.1.33). Catalysed by 3-isopropylmalate/(R)-2-methylmalate dehydratase large subunit: leuC; 3-isopropylmalate/(R)-2-methylmalate dehydratase small subunit: leuD.
  (2R,3S)-3-Isopropylmalate => 4-Methyl-2-oxopentanoate. (2R,3S)-3-Isopropylmalate + NAD+ <=> 4-Methyl-2-oxopentanoate + CO2 + NADH + H+ (R10052, EC 1.1.1.85). Catalysed by 3-isopropylmalate dehydrogenase: leuB.
  4-Methyl-2-oxopentanoate => 3-Methylbutanoyl-CoA. 4-Methyl-2-oxopentanoate + CoA + NAD+ <=> 3-Methylbutanoyl-CoA + CO2 + NADH + H+ (R01651, EC 1.2.1.25). Catalysed by dihydrolipoyl dehydrogenase: lpdA_1, lpdA_2, lpdA_3.
  2-(2'-Methylthio)ethylmalic acid <=> 3-(2'-Methylthio)ethylmalic acid (R08620, EC 4.2.1.170). Catalysed by 3-isopropylmalate/(R)-2-methylmalate dehydratase large subunit: leuC.
  2-(3'-Methylthio)propylmalic acid <=> 3-(3'-Methylthio)propylmalic acid (R08624, EC 4.2.1.170). Catalysed by 3-isopropylmalate/(R)-2-methylmalate dehydratase large subunit: leuC.
  2-(4'-Methylthio)butylmalic acid <=> 3-(4'-Methylthio)butylmalic acid (R08628, EC 4.2.1.170). Catalysed by 3-isopropylmalate/(R)-2-methylmalate dehydratase large subunit: leuC.
  2-(5'-Methylthio)pentylmalic acid <=> 3-(5'-Methylthio)pentylmalic acid (R08634, EC 4.2.1.170). Catalysed by 3-isopropylmalate/(R)-2-methylmalate dehydratase large subunit: leuC.
  2-(6'-Methylthio)hexylmalic acid <=> 3-(6'-Methylthio)hexylmalic acid (R08641, EC 4.2.1.170). Catalysed by 3-isopropylmalate/(R)-2-methylmalate dehydratase large subunit: leuC.
  2-(7'-Methylthio)heptylmalic acid <=> 3-(7'-Methylthio)heptylmalic acid (R08645, EC 4.2.1.170). Catalysed by 3-isopropylmalate/(R)-2-methylmalate dehydratase large subunit: leuC.

## Modules complete in this genome
  Valine/isoleucine biosynthesis, pyruvate => valine / 2-oxobutanoate => isoleucine (M00019)
  Citrate cycle, first carbon oxidation, oxaloacetate => 2-oxoglutarate (M00010)
  Citrate cycle, second carbon oxidation, 2-oxoglutarate => oxaloacetate (M00011)
  Leucine biosynthesis, 2-oxoisovalerate => 2-oxoisocaproate (M00432)
